Pathway: Styrene degradation - Mycobacterium sp. JS623
KEGG pathway msa00643
Organism: Mycobacterium sp. JS623 (Prokaryotes > Bacteria > Actinomycetota > Mycobacterium)
Genes are placed on KEGG's reference pathway by orthology. The organism may not use every step.
Class: Metabolism > Xenobiotics biodegradation and metabolism

Reactions
* Homogentisate => 4-Maleylacetoacetate. Homogentisate + Oxygen <=> 4-Maleylacetoacetate (R02519, EC 1.13.11.5). Catalysed by homogentisate 1,2-dioxygenase: Mycsm_01559.
* Acrylic acid => Propenoyl-CoA. Acetyl-CoA + Acrylic acid <=> Acetate + Propenoyl-CoA (R05509, EC 2.8.3.12). Catalysed by glutaconate CoA-transferase, subunit A: Mycsm_01972, Mycsm_01884; glutaconate CoA-transferase, subunit B: Mycsm_01973, Mycsm_01885.
* Acrylonitrile => Acrylamide. Acrylamide <=> Acrylonitrile + H2O (R05379, EC 4.2.1.84). Catalysed by nitrile hydratase subunit alpha: Mycsm_04143, Mycsm_00849; nitrile hydratase subunit beta: Mycsm_00848, Mycsm_04142.
* Acrylamide => Acrylic acid. Acrylic acid + Ammonia <=> Acrylamide + H2O (R05551, EC 3.5.1.4). Catalysed by amidase: Mycsm_01220, Mycsm_04470, Mycsm_02361, Mycsm_04086, Mycsm_04812, Mycsm_02570, Mycsm_03433.
* Phenylacetaldehyde => Phenylacetic acid. Phenylacetaldehyde + NAD+ + H2O <=> Phenylacetic acid + NADH + H+ (R02536, EC 1.2.1.39). Catalysed by phenylacetaldehyde dehydrogenase: Mycsm_05414.
* Phenylacetonitrile => 2-Phenylacetamide. Phenylacetonitrile + H2O <=> 2-Phenylacetamide (R07854, EC 4.2.1.84). Catalysed by nitrile hydratase subunit alpha: Mycsm_04143, Mycsm_00849; nitrile hydratase subunit beta: Mycsm_00848, Mycsm_04142.
* 2-Phenylacetamide => Phenylacetic acid. 2-Phenylacetamide + H2O <=> Phenylacetic acid + Ammonia (R02540, EC 3.5.1.4). Catalysed by amidase: Mycsm_01220, Mycsm_04470, Mycsm_02361, Mycsm_04086, Mycsm_04812, Mycsm_02570, Mycsm_03433.
